Metabolic pathways - Hydrogenophaga crocea (part 1 of 8)
KEGG pathway hcz01100
Organism: Hydrogenophaga crocea (Prokaryotes > Bacteria > Betaproteobacteria > Hydrogenophaga)
The steps and any description are KEGG's general ones. This genome's genes are matched to them by orthology.
Class: Pathway map

[Fatty acid biosynthesis, elongation (module M00083, complete in this genome)]
1) Acetyl-[acyl-carrier protein] + Malonyl-[acyl-carrier protein] <=> Acetoacetyl-[acp]. Acetyl-[acyl-carrier protein] + Malonyl-[acyl-carrier protein] <=> Acetoacetyl-[acp] + CO2 + Acyl-carrier protein (R04355, EC 2.3.1.179, 2.3.1.41). Catalysed by 3-oxoacyl-[acyl-carrier-protein] synthase I: G9Q37_09830; 3-oxoacyl-[acyl-carrier-protein] synthase II: fabF (G9Q37_02060).
2) Acetoacetyl-[acp] <=> (3R)-3-Hydroxybutanoyl-[acyl-carrier protein]. (3R)-3-Hydroxybutanoyl-[acyl-carrier protein] + NADP+ <=> Acetoacetyl-[acp] + NADPH + H+ (R04533, EC 1.1.1.100). Catalysed by 3-oxoacyl-[acyl-carrier protein] reductase: G9Q37_01705, fabG (G9Q37_02050), fabG (G9Q37_06930), G9Q37_08505, G9Q37_08985, fabG (G9Q37_09815), G9Q37_10845.
3) (3R)-3-Hydroxybutanoyl-[acyl-carrier protein] <=> But-2-enoyl-[acyl-carrier protein]. (3R)-3-Hydroxybutanoyl-[acyl-carrier protein] <=> But-2-enoyl-[acyl-carrier protein] + H2O (R04428, EC 4.2.1.59). Catalysed by 3-hydroxyacyl-[acyl-carrier-protein] dehydratase: fabZ (G9Q37_08810).
4) But-2-enoyl-[acyl-carrier protein] <=> Butyryl-[acp]. Butyryl-[acp] + NAD+ <=> But-2-enoyl-[acyl-carrier protein] + NADH + H+ (R04429, EC 1.3.1.9). Catalysed by enoyl-[acyl-carrier protein] reductase I: fabI (G9Q37_08125). Alternatively: Butyryl-[acp] + NADP+ <=> But-2-enoyl-[acyl-carrier protein] + NADPH + H+ (R04430, EC 1.3.1.10). Catalysed by enoyl-[acyl-carrier protein] reductase I: fabI.
5) Butyryl-[acp] + Malonyl-[acyl-carrier protein] <=> 3-Oxohexanoyl-[acp]. Butyryl-[acp] + Malonyl-[acyl-carrier protein] <=> 3-Oxohexanoyl-[acp] + CO2 + Acyl-carrier protein (R04952, EC 2.3.1.179, 2.3.1.41). Catalysed by 3-oxoacyl-[acyl-carrier-protein] synthase I: G9Q37_09830; 3-oxoacyl-[acyl-carrier-protein] synthase II: fabF.
6) 3-Oxohexanoyl-[acp] <=> (3R)-3-Hydroxyhexanoyl-[acyl-carrier protein]. (3R)-3-Hydroxyhexanoyl-[acyl-carrier protein] + NADP+ <=> 3-Oxohexanoyl-[acp] + NADPH + H+ (R04953, EC 1.1.1.100). Catalysed by 3-oxoacyl-[acyl-carrier protein] reductase: G9Q37_01705, fabG, G9Q37_08505, G9Q37_08985, G9Q37_10845.
7) (3R)-3-Hydroxyhexanoyl-[acyl-carrier protein] <=> trans-Hex-2-enoyl-[acp]. (3R)-3-Hydroxyhexanoyl-[acyl-carrier protein] <=> trans-Hex-2-enoyl-[acp] + H2O (R04954, EC 4.2.1.59). Catalysed by 3-hydroxyacyl-[acyl-carrier-protein] dehydratase: fabZ.
8) trans-Hex-2-enoyl-[acp] <=> Hexanoyl-[acp]. Hexanoyl-[acp] + NAD+ <=> trans-Hex-2-enoyl-[acp] + NADH + H+ (R04955, EC 1.3.1.9). Catalysed by enoyl-[acyl-carrier protein] reductase I: fabI. Alternatively: Hexanoyl-[acp] + NADP+ <=> trans-Hex-2-enoyl-[acp] + NADPH + H+ (R04956, EC 1.3.1.10). Catalysed by enoyl-[acyl-carrier protein] reductase I: fabI.
9) Hexanoyl-[acp] + Malonyl-[acyl-carrier protein] <=> 3-Oxooctanoyl-[acp]. Hexanoyl-[acp] + Malonyl-[acyl-carrier protein] <=> 3-Oxooctanoyl-[acp] + CO2 + Acyl-carrier protein (R04957, EC 2.3.1.179, 2.3.1.41). Catalysed by 3-oxoacyl-[acyl-carrier-protein] synthase I: G9Q37_09830; 3-oxoacyl-[acyl-carrier-protein] synthase II: fabF.
10) 3-Oxooctanoyl-[acp] <=> (3R)-3-Hydroxyoctanoyl-[acyl-carrier protein]. (3R)-3-Hydroxyoctanoyl-[acyl-carrier protein] + NADP+ <=> 3-Oxooctanoyl-[acp] + NADPH + H+ (R04536, EC 1.1.1.100). Catalysed by 3-oxoacyl-[acyl-carrier protein] reductase: G9Q37_01705, fabG, G9Q37_08505, G9Q37_08985, G9Q37_10845.
11) (3R)-3-Hydroxyoctanoyl-[acyl-carrier protein] <=> trans-Oct-2-enoyl-[acp]. (3R)-3-Hydroxyoctanoyl-[acyl-carrier protein] <=> trans-Oct-2-enoyl-[acp] + H2O (R04537, EC 4.2.1.59). Catalysed by 3-hydroxyacyl-[acyl-carrier-protein] dehydratase: fabZ.
12) trans-Oct-2-enoyl-[acp] <=> Octanoyl-[acp]. Octanoyl-[acp] + NAD+ <=> trans-Oct-2-enoyl-[acp] + NADH + H+ (R04958, EC 1.3.1.9). Catalysed by enoyl-[acyl-carrier protein] reductase I: fabI. Alternatively: Octanoyl-[acp] + NADP+ <=> trans-Oct-2-enoyl-[acp] + NADPH + H+ (R04959, EC 1.3.1.10). Catalysed by enoyl-[acyl-carrier protein] reductase I: fabI.
13) Octanoyl-[acp] + Malonyl-[acyl-carrier protein] <=> 3-Oxodecanoyl-[acp]. Octanoyl-[acp] + Malonyl-[acyl-carrier protein] <=> 3-Oxodecanoyl-[acp] + CO2 + Acyl-carrier protein (R04960, EC 2.3.1.179, 2.3.1.41). Catalysed by 3-oxoacyl-[acyl-carrier-protein] synthase I: G9Q37_09830; 3-oxoacyl-[acyl-carrier-protein] synthase II: fabF.
14) 3-Oxodecanoyl-[acp] <=> (3R)-3-Hydroxydecanoyl-[acyl-carrier protein]. (3R)-3-Hydroxydecanoyl-[acyl-carrier protein] + NADP+ <=> 3-Oxodecanoyl-[acp] + NADPH (R04534, EC 1.1.1.100). Catalysed by 3-oxoacyl-[acyl-carrier protein] reductase: G9Q37_01705, fabG, G9Q37_08505, G9Q37_08985, G9Q37_10845.
15) (3R)-3-Hydroxydecanoyl-[acyl-carrier protein] <=> trans-Dec-2-enoyl-[acp]. (3R)-3-Hydroxydecanoyl-[acyl-carrier protein] <=> trans-Dec-2-enoyl-[acp] + H2O (R04535, EC 4.2.1.59). Catalysed by 3-hydroxyacyl-[acyl-carrier-protein] dehydratase: fabZ.
16) trans-Dec-2-enoyl-[acp] <=> Decanoyl-[acp]. Decanoyl-[acp] + NAD+ <=> trans-Dec-2-enoyl-[acp] + NADH + H+ (R04961, EC 1.3.1.9). Catalysed by enoyl-[acyl-carrier protein] reductase I: fabI. Alternatively: Decanoyl-[acp] + NADP+ <=> trans-Dec-2-enoyl-[acp] + NADPH + H+ (R04962, EC 1.3.1.10). Catalysed by enoyl-[acyl-carrier protein] reductase I: fabI.
17) Decanoyl-[acp] + Malonyl-[acyl-carrier protein] <=> 3-Oxododecanoyl-[acp]. Decanoyl-[acp] + Malonyl-[acyl-carrier protein] <=> 3-Oxododecanoyl-[acp] + CO2 + Acyl-carrier protein (R04963, EC 2.3.1.179, 2.3.1.41). Catalysed by 3-oxoacyl-[acyl-carrier-protein] synthase I: G9Q37_09830; 3-oxoacyl-[acyl-carrier-protein] synthase II: fabF.
18) 3-Oxododecanoyl-[acp] <=> (3R)-3-Hydroxydodecanoyl-[acyl-carrier protein]. (3R)-3-Hydroxydodecanoyl-[acyl-carrier protein] + NADP+ <=> 3-Oxododecanoyl-[acp] + NADPH + H+ (R04964, EC 1.1.1.100). Catalysed by 3-oxoacyl-[acyl-carrier protein] reductase: G9Q37_01705, fabG, G9Q37_08505, G9Q37_08985, G9Q37_10845.
19) (3R)-3-Hydroxydodecanoyl-[acyl-carrier protein] <=> trans-Dodec-2-enoyl-[acp]. (3R)-3-Hydroxydodecanoyl-[acyl-carrier protein] <=> trans-Dodec-2-enoyl-[acp] + H2O (R04965, EC 4.2.1.59). Catalysed by 3-hydroxyacyl-[acyl-carrier-protein] dehydratase: fabZ.
20) trans-Dodec-2-enoyl-[acp] <=> Dodecanoyl-[acyl-carrier protein]. Dodecanoyl-[acyl-carrier protein] + NAD+ <=> trans-Dodec-2-enoyl-[acp] + NADH + H+ (R04724, EC 1.3.1.9). Catalysed by enoyl-[acyl-carrier protein] reductase I: fabI. Alternatively: Dodecanoyl-[acyl-carrier protein] + NADP+ <=> trans-Dodec-2-enoyl-[acp] + NADPH + H+ (R04725, EC 1.3.1.10). Catalysed by enoyl-[acyl-carrier protein] reductase I: fabI.
21) Dodecanoyl-[acyl-carrier protein] + Malonyl-[acyl-carrier protein] <=> 3-Oxotetradecanoyl-[acp]. Dodecanoyl-[acyl-carrier protein] + Malonyl-[acyl-carrier protein] <=> 3-Oxotetradecanoyl-[acp] + CO2 + Acyl-carrier protein (R04726, EC 2.3.1.179, 2.3.1.41). Catalysed by 3-oxoacyl-[acyl-carrier-protein] synthase I: G9Q37_09830; 3-oxoacyl-[acyl-carrier-protein] synthase II: fabF.
22) 3-Oxotetradecanoyl-[acp] <=> (3R)-3-Hydroxytetradecanoyl-[acyl-carrier protein]. (3R)-3-Hydroxytetradecanoyl-[acyl-carrier protein] + NADP+ <=> 3-Oxotetradecanoyl-[acp] + NADPH + H+ (R04566, EC 1.1.1.100). Catalysed by 3-oxoacyl-[acyl-carrier protein] reductase: G9Q37_01705, fabG, G9Q37_08505, G9Q37_08985, G9Q37_10845.
23) (3R)-3-Hydroxytetradecanoyl-[acyl-carrier protein] <=> trans-Tetradec-2-enoyl-[acp]. (3R)-3-Hydroxytetradecanoyl-[acyl-carrier protein] <=> trans-Tetradec-2-enoyl-[acp] + H2O (R04568, EC 4.2.1.59). Catalysed by 3-hydroxyacyl-[acyl-carrier-protein] dehydratase: fabZ.
24) trans-Tetradec-2-enoyl-[acp] <=> Tetradecanoyl-[acp]. Tetradecanoyl-[acp] + NAD+ <=> trans-Tetradec-2-enoyl-[acp] + NADH + H+ (R04966, EC 1.3.1.9). Catalysed by enoyl-[acyl-carrier protein] reductase I: fabI. Alternatively: Tetradecanoyl-[acp] + NADP+ <=> trans-Tetradec-2-enoyl-[acp] + NADPH + H+ (R04967, EC 1.3.1.10). Catalysed by enoyl-[acyl-carrier protein] reductase I: fabI.
25) Tetradecanoyl-[acp] + Malonyl-[acyl-carrier protein] <=> 3-Oxohexadecanoyl-[acp]. Tetradecanoyl-[acp] + Malonyl-[acyl-carrier protein] <=> 3-Oxohexadecanoyl-[acp] + CO2 + Acyl-carrier protein (R04968, EC 2.3.1.179, 2.3.1.41). Catalysed by 3-oxoacyl-[acyl-carrier-protein] synthase I: G9Q37_09830; 3-oxoacyl-[acyl-carrier-protein] synthase II: fabF.
26) 3-Oxohexadecanoyl-[acp] <=> (3R)-3-Hydroxypalmitoyl-[acyl-carrier protein]. (3R)-3-Hydroxypalmitoyl-[acyl-carrier protein] + NADP+ <=> 3-Oxohexadecanoyl-[acp] + NADPH + H+ (R04543, EC 1.1.1.100). Catalysed by 3-oxoacyl-[acyl-carrier protein] reductase: G9Q37_01705, fabG, G9Q37_08505, G9Q37_08985, G9Q37_10845.
27) (3R)-3-Hydroxypalmitoyl-[acyl-carrier protein] <=> trans-Hexadec-2-enoyl-[acp]. (3R)-3-Hydroxypalmitoyl-[acyl-carrier protein] <=> trans-Hexadec-2-enoyl-[acp] + H2O (R04544, EC 4.2.1.59). Catalysed by 3-hydroxyacyl-[acyl-carrier-protein] dehydratase: fabZ.
28) trans-Hexadec-2-enoyl-[acp] <=> Hexadecanoyl-[acp]. Hexadecanoyl-[acp] + NAD+ <=> trans-Hexadec-2-enoyl-[acp] + NADH + H+ (R04969, EC 1.3.1.9). Catalysed by enoyl-[acyl-carrier protein] reductase I: fabI. Alternatively: Hexadecanoyl-[acp] + NADP+ <=> trans-Hexadec-2-enoyl-[acp] + NADPH + H+ (R04970, EC 1.3.1.10). Catalysed by enoyl-[acyl-carrier protein] reductase I: fabI.

[beta-Oxidation (module M00087, complete in this genome)]
1) Palmitoyl-CoA <=> trans-Hexadec-2-enoyl-CoA. Palmitoyl-CoA + FAD <=> trans-Hexadec-2-enoyl-CoA + FADH2 (R01279, EC 1.3.8.7, 1.3.8.8). Catalysed by acyl-CoA dehydrogenase: G9Q37_06255, G9Q37_09975, G9Q37_12935, G9Q37_13495, G9Q37_19225; long-chain-acyl-CoA dehydrogenase: G9Q37_06945.
2) trans-Hexadec-2-enoyl-CoA <=> (S)-3-Hydroxyhexadecanoyl-CoA. (S)-3-Hydroxyhexadecanoyl-CoA <=> trans-Hexadec-2-enoyl-CoA + H2O (R04738, EC 4.2.1.17). Catalysed by enoyl-CoA hydratase: G9Q37_12395; 3-hydroxyacyl-CoA dehydrogenase / enoyl-CoA hydratase / 3-hydroxybutyryl-CoA epimerase: G9Q37_06935.
3) (S)-3-Hydroxyhexadecanoyl-CoA <=> 3-Oxopalmitoyl-CoA. (S)-3-Hydroxyhexadecanoyl-CoA + NAD+ <=> 3-Oxopalmitoyl-CoA + NADH + H+ (R04737, EC 1.1.1.35). Catalysed by 3-hydroxyacyl-CoA dehydrogenase / enoyl-CoA hydratase / 3-hydroxybutyryl-CoA epimerase: G9Q37_06935; 3-hydroxyacyl-CoA dehydrogenase: G9Q37_07325, G9Q37_07685, G9Q37_13110.
4) 3-Oxopalmitoyl-CoA <=> Tetradecanoyl-CoA + Acetyl-CoA. Tetradecanoyl-CoA + Acetyl-CoA <=> CoA + 3-Oxopalmitoyl-CoA (R03991, EC 2.3.1.16). Catalysed by acetyl-CoA acyltransferase: G9Q37_13105.
5) Tetradecanoyl-CoA <=> trans-Tetradec-2-enoyl-CoA. Tetradecanoyl-CoA + FAD <=> trans-Tetradec-2-enoyl-CoA + FADH2 (R03990, EC 1.3.8.7, 1.3.8.8). Catalysed by acyl-CoA dehydrogenase: G9Q37_06255, G9Q37_09975, G9Q37_12935, G9Q37_13495, G9Q37_19225; long-chain-acyl-CoA dehydrogenase: G9Q37_06945.
6) trans-Tetradec-2-enoyl-CoA <=> (S)-3-Hydroxytetradecanoyl-CoA. (S)-3-Hydroxytetradecanoyl-CoA <=> trans-Tetradec-2-enoyl-CoA + H2O (R04740, EC 4.2.1.17). Catalysed by enoyl-CoA hydratase: G9Q37_12395; 3-hydroxyacyl-CoA dehydrogenase / enoyl-CoA hydratase / 3-hydroxybutyryl-CoA epimerase: G9Q37_06935.
7) (S)-3-Hydroxytetradecanoyl-CoA <=> 3-Oxotetradecanoyl-CoA. (S)-3-Hydroxytetradecanoyl-CoA + NAD+ <=> 3-Oxotetradecanoyl-CoA + NADH (R04739, EC 1.1.1.35). Catalysed by 3-hydroxyacyl-CoA dehydrogenase / enoyl-CoA hydratase / 3-hydroxybutyryl-CoA epimerase: G9Q37_06935; 3-hydroxyacyl-CoA dehydrogenase: G9Q37_07325, G9Q37_07685, G9Q37_13110.
8) 3-Oxotetradecanoyl-CoA <=> Lauroyl-CoA + Acetyl-CoA. Lauroyl-CoA + Acetyl-CoA <=> CoA + 3-Oxotetradecanoyl-CoA (R03858, EC 2.3.1.16). Catalysed by acetyl-CoA acyltransferase: G9Q37_13105.
9) Lauroyl-CoA <=> 2-trans-Dodecenoyl-CoA. Lauroyl-CoA + FAD <=> 2-trans-Dodecenoyl-CoA + FADH2 (R03857, EC 1.3.8.7, 1.3.8.8). Catalysed by acyl-CoA dehydrogenase: G9Q37_06255, G9Q37_09975, G9Q37_12935, G9Q37_13495, G9Q37_19225; long-chain-acyl-CoA dehydrogenase: G9Q37_06945.
10) 2-trans-Dodecenoyl-CoA <=> (S)-3-Hydroxydodecanoyl-CoA. (S)-3-Hydroxydodecanoyl-CoA <=> 2-trans-Dodecenoyl-CoA + H2O (R04170, EC 4.2.1.17). Catalysed by enoyl-CoA hydratase: G9Q37_12395; 3-hydroxyacyl-CoA dehydrogenase / enoyl-CoA hydratase / 3-hydroxybutyryl-CoA epimerase: G9Q37_06935.
11) (S)-3-Hydroxydodecanoyl-CoA <=> 3-Oxododecanoyl-CoA. (S)-3-Hydroxydodecanoyl-CoA + NAD+ <=> 3-Oxododecanoyl-CoA + NADH + H+ (R04741, EC 1.1.1.35). Catalysed by 3-hydroxyacyl-CoA dehydrogenase / enoyl-CoA hydratase / 3-hydroxybutyryl-CoA epimerase: G9Q37_06935; 3-hydroxyacyl-CoA dehydrogenase: G9Q37_07325, G9Q37_07685, G9Q37_13110.
12) 3-Oxododecanoyl-CoA <=> Decanoyl-CoA + Acetyl-CoA. Decanoyl-CoA + Acetyl-CoA <=> CoA + 3-Oxododecanoyl-CoA (R04742, EC 2.3.1.16). Catalysed by acetyl-CoA acyltransferase: G9Q37_13105.
13) Decanoyl-CoA <=> trans-Dec-2-enoyl-CoA. Decanoyl-CoA + FAD <=> trans-Dec-2-enoyl-CoA + FADH2 (R04754, EC 1.3.8.7, 1.3.8.8). Catalysed by acyl-CoA dehydrogenase: G9Q37_06255, G9Q37_09975, G9Q37_12935, G9Q37_13495, G9Q37_19225; long-chain-acyl-CoA dehydrogenase: G9Q37_06945.
14) trans-Dec-2-enoyl-CoA <=> (S)-Hydroxydecanoyl-CoA. (S)-Hydroxydecanoyl-CoA <=> trans-Dec-2-enoyl-CoA + H2O (R04744, EC 4.2.1.17). Catalysed by enoyl-CoA hydratase: G9Q37_12395; 3-hydroxyacyl-CoA dehydrogenase / enoyl-CoA hydratase / 3-hydroxybutyryl-CoA epimerase: G9Q37_06935.
15) (S)-Hydroxydecanoyl-CoA <=> 3-Oxodecanoyl-CoA. (S)-Hydroxydecanoyl-CoA + NAD+ <=> 3-Oxodecanoyl-CoA + NADH + H+ (R04743, EC 1.1.1.35). Catalysed by 3-hydroxyacyl-CoA dehydrogenase: G9Q37_07325, G9Q37_07685, G9Q37_13110.
16) 3-Oxodecanoyl-CoA <=> Octanoyl-CoA + Acetyl-CoA. Octanoyl-CoA + Acetyl-CoA <=> CoA + 3-Oxodecanoyl-CoA (R03778, EC 2.3.1.16). Catalysed by acetyl-CoA acyltransferase: G9Q37_13105.
17) Octanoyl-CoA <=> trans-Oct-2-enoyl-CoA. Octanoyl-CoA + FAD <=> trans-Oct-2-enoyl-CoA + FADH2 (R03777, EC 1.3.8.7, 1.3.8.8). Catalysed by acyl-CoA dehydrogenase: G9Q37_06255, G9Q37_09975, G9Q37_12935, G9Q37_13495, G9Q37_19225; long-chain-acyl-CoA dehydrogenase: G9Q37_06945.
18) trans-Oct-2-enoyl-CoA <=> (S)-3-Hydroxyoctanoyl-CoA. (S)-3-Hydroxyoctanoyl-CoA <=> trans-Oct-2-enoyl-CoA + H2O (R04746, EC 4.2.1.17). Catalysed by enoyl-CoA hydratase: G9Q37_12395; 3-hydroxyacyl-CoA dehydrogenase / enoyl-CoA hydratase / 3-hydroxybutyryl-CoA epimerase: G9Q37_06935.
19) (S)-3-Hydroxyoctanoyl-CoA <=> 3-Oxooctanoyl-CoA. (S)-3-Hydroxyoctanoyl-CoA + NAD+ <=> 3-Oxooctanoyl-CoA + NADH + H+ (R04745, EC 1.1.1.35). Catalysed by 3-hydroxyacyl-CoA dehydrogenase / enoyl-CoA hydratase / 3-hydroxybutyryl-CoA epimerase: G9Q37_06935; 3-hydroxyacyl-CoA dehydrogenase: G9Q37_07325, G9Q37_07685, G9Q37_13110.
20) 3-Oxooctanoyl-CoA <=> Hexanoyl-CoA + Acetyl-CoA. Hexanoyl-CoA + Acetyl-CoA <=> CoA + 3-Oxooctanoyl-CoA (R04747, EC 2.3.1.16). Catalysed by acetyl-CoA acyltransferase: G9Q37_13105.
21) Hexanoyl-CoA <=> trans-Hex-2-enoyl-CoA. Hexanoyl-CoA + FAD <=> trans-Hex-2-enoyl-CoA + FADH2 (R04751, EC 1.3.8.1, 1.3.8.7, 1.3.8.8). Catalysed by butyryl-CoA dehydrogenase: G9Q37_19160; acyl-CoA dehydrogenase: G9Q37_06255, G9Q37_09975, G9Q37_12935, G9Q37_13495, G9Q37_19225; long-chain-acyl-CoA dehydrogenase: G9Q37_06945.
22) trans-Hex-2-enoyl-CoA <=> (S)-Hydroxyhexanoyl-CoA. (S)-Hydroxyhexanoyl-CoA <=> trans-Hex-2-enoyl-CoA + H2O (R04749, EC 4.2.1.17). Catalysed by enoyl-CoA hydratase: G9Q37_12395; 3-hydroxyacyl-CoA dehydrogenase / enoyl-CoA hydratase / 3-hydroxybutyryl-CoA epimerase: G9Q37_06935.
23) (S)-Hydroxyhexanoyl-CoA <=> 3-Oxohexanoyl-CoA. (S)-Hydroxyhexanoyl-CoA + NAD+ <=> 3-Oxohexanoyl-CoA + NADH + H+ (R04748, EC 1.1.1.35). Catalysed by 3-hydroxyacyl-CoA dehydrogenase / enoyl-CoA hydratase / 3-hydroxybutyryl-CoA epimerase: G9Q37_06935; 3-hydroxyacyl-CoA dehydrogenase: G9Q37_07325, G9Q37_07685, G9Q37_13110.
24) 3-Oxohexanoyl-CoA <=> Butanoyl-CoA + Acetyl-CoA. Acetyl-CoA + Butanoyl-CoA <=> CoA + 3-Oxohexanoyl-CoA (R01177, EC 2.3.1.16, 2.3.1.9). Catalysed by acetyl-CoA C-acetyltransferase: G9Q37_02700, G9Q37_06685, G9Q37_06940, G9Q37_07285, G9Q37_07680, G9Q37_17250, G9Q37_17385, G9Q37_19150; acetyl-CoA acyltransferase: G9Q37_13105.
25) Butanoyl-CoA <=> Crotonoyl-CoA. Butanoyl-CoA + FAD <=> FADH2 + Crotonoyl-CoA (R01175, EC 1.3.8.1, 1.3.8.7). Catalysed by butyryl-CoA dehydrogenase: G9Q37_19160; acyl-CoA dehydrogenase: G9Q37_06255, G9Q37_09975, G9Q37_12935, G9Q37_13495, G9Q37_19225.
26) Crotonoyl-CoA <=> (S)-3-Hydroxybutanoyl-CoA. (S)-3-Hydroxybutanoyl-CoA <=> Crotonoyl-CoA + H2O (R03026, EC 4.2.1.17). Catalysed by enoyl-CoA hydratase: G9Q37_12395; 3-hydroxyacyl-CoA dehydrogenase / enoyl-CoA hydratase / 3-hydroxybutyryl-CoA epimerase: G9Q37_06935.
27) (S)-3-Hydroxybutanoyl-CoA <=> Acetoacetyl-CoA. (S)-3-Hydroxybutanoyl-CoA + NAD+ <=> Acetoacetyl-CoA + NADH + H+ (R01975, EC 1.1.1.35). Catalysed by 3-hydroxyacyl-CoA dehydrogenase / enoyl-CoA hydratase / 3-hydroxybutyryl-CoA epimerase: G9Q37_06935; 3-hydroxyacyl-CoA dehydrogenase: G9Q37_07325, G9Q37_07685, G9Q37_13110.
28) Acetoacetyl-CoA <=> Acetyl-CoA. 2 Acetyl-CoA <=> CoA + Acetoacetyl-CoA (R00238, EC 2.3.1.16, 2.3.1.9). Catalysed by acetyl-CoA C-acetyltransferase: G9Q37_02700, G9Q37_06685, G9Q37_06940, G9Q37_07285, G9Q37_07680, G9Q37_17250, G9Q37_17385, G9Q37_19150; acetyl-CoA acyltransferase: G9Q37_13105.

[Tetrahydrofolate biosynthesis, GTP => THF (module M00126, complete in this genome)]
1) GTP <=> Formamidopyrimidine nucleoside triphosphate. GTP + H2O <=> Formamidopyrimidine nucleoside triphosphate (R00428, EC 3.5.4.16). Catalysed by GTP cyclohydrolase IA: G9Q37_21250.
2) Formamidopyrimidine nucleoside triphosphate <=> 2,5-Diaminopyrimidine nucleoside triphosphate. Formamidopyrimidine nucleoside triphosphate + H2O <=> 2,5-Diaminopyrimidine nucleoside triphosphate + Formate (R05046, EC 3.5.4.16). Catalysed by GTP cyclohydrolase IA: G9Q37_21250.
3) 2,5-Diaminopyrimidine nucleoside triphosphate <=> 2,5-Diamino-6-(5'-triphosphoryl-3',4'-trihydroxy-2'-oxopentyl)-amino-4-oxopyrimidine (R05048, EC 3.5.4.16). Catalysed by GTP cyclohydrolase IA: G9Q37_21250.
4) 2,5-Diamino-6-(5'-triphosphoryl-3',4'-trihydroxy-2'-oxopentyl)-amino-4-oxopyrimidine <=> 7,8-Dihydroneopterin 3'-triphosphate. 7,8-Dihydroneopterin 3'-triphosphate + H2O <=> 2,5-Diamino-6-(5'-triphosphoryl-3',4'-trihydroxy-2'-oxopentyl)-amino-4-oxopyrimidine (R04639, EC 3.5.4.16). Catalysed by GTP cyclohydrolase IA: G9Q37_21250.
5) 7,8-Dihydroneopterin 3'-triphosphate <=> Dihydroneopterin phosphate. 7,8-Dihydroneopterin 3'-triphosphate + H2O <=> Dihydroneopterin phosphate + Diphosphate (R04638, EC 3.6.1.67). Catalysed by dihydroneopterin triphosphate diphosphatase: nudB (G9Q37_21220).
6) Dihydroneopterin phosphate <=> 7,8-Dihydroneopterin. Reaction R04621. No gene is listed for this step.
7) 7,8-Dihydroneopterin <=> 6-(Hydroxymethyl)-7,8-dihydropterin. 7,8-Dihydroneopterin <=> Glycolaldehyde + 6-(Hydroxymethyl)-7,8-dihydropterin (R03504, EC 4.1.2.25). Catalysed by 7,8-dihydroneopterin aldolase/epimerase/oxygenase: G9Q37_19525.
8) 6-(Hydroxymethyl)-7,8-dihydropterin <=> 6-Hydroxymethyl-7,8-dihydropterin diphosphate. ATP + 6-(Hydroxymethyl)-7,8-dihydropterin <=> AMP + 6-Hydroxymethyl-7,8-dihydropterin diphosphate (R03503, EC 2.7.6.3). Catalysed by 2-amino-4-hydroxy-6-hydroxymethyldihydropteridine diphosphokinase: folK (G9Q37_02390).
9) From the product of step 7: 6-(Hydroxymethyl)-7,8-dihydropterin <=> Dihydropteroate. 6-(Hydroxymethyl)-7,8-dihydropterin + 4-Aminobenzoate <=> Dihydropteroate + H2O (R03066, EC 2.5.1.15). Catalysed by dihydropteroate synthase: folP (G9Q37_08010).
10) From the product of step 8: 6-Hydroxymethyl-7,8-dihydropterin diphosphate <=> Dihydropteroate. 6-Hydroxymethyl-7,8-dihydropterin diphosphate + 4-Aminobenzoate <=> Diphosphate + Dihydropteroate (R03067, EC 2.5.1.15). Catalysed by dihydropteroate synthase: folP.
11) Dihydropteroate <=> Dihydrofolate. ATP + Dihydropteroate + L-Glutamate <=> ADP + Orthophosphate + Dihydrofolate (R02237, EC 6.3.2.12, 6.3.2.17). Catalysed by dihydrofolate synthase / folylpolyglutamate synthase: folC (G9Q37_01745).
12) Dihydrofolate <=> Tetrahydrofolate. Tetrahydrofolate + NAD+ <=> Dihydrofolate + NADH + H+ (R00936, EC 1.5.1.3). Catalysed by dihydrofolate reductase: G9Q37_04000. Alternatively: Tetrahydrofolate + NADP+ <=> Dihydrofolate + NADPH + H+ (R00939, EC 1.5.1.3). Catalysed by dihydrofolate reductase: G9Q37_04000.

[De novo purine biosynthesis, PRPP + glutamine => IMP (module M00048, complete in this genome)]
1) 5-Phospho-alpha-D-ribose 1-diphosphate + L-Glutamine <=> 5-Phosphoribosylamine. 5-Phosphoribosylamine + Diphosphate + L-Glutamate <=> L-Glutamine + 5-Phospho-alpha-D-ribose 1-diphosphate + H2O (R01072, EC 2.4.2.14). Catalysed by amidophosphoribosyltransferase: purF (G9Q37_01760).
2) 5-Phosphoribosylamine <=> 5'-Phosphoribosylglycinamide. ATP + 5-Phosphoribosylamine + Glycine <=> ADP + Orthophosphate + 5'-Phosphoribosylglycinamide (R04144, EC 6.3.4.13). Catalysed by phosphoribosylamine---glycine ligase: purD (G9Q37_06520).
3) 5'-Phosphoribosylglycinamide <=> 5'-Phosphoribosyl-N-formylglycinamide. 10-Formyltetrahydrofolate + 5'-Phosphoribosylglycinamide <=> Tetrahydrofolate + 5'-Phosphoribosyl-N-formylglycinamide (R04325, EC 2.1.2.2). Catalysed by phosphoribosylglycinamide formyltransferase 1: G9Q37_11740. Alternatively: Formate + ATP + 5'-Phosphoribosylglycinamide <=> ADP + Orthophosphate + 5'-Phosphoribosyl-N-formylglycinamide (R06974, EC 6.3.1.21). Catalysed by phosphoribosylglycinamide formyltransferase 2: purT (G9Q37_13315).
4) 5'-Phosphoribosyl-N-formylglycinamide <=> 2-(Formamido)-N1-(5'-phosphoribosyl)acetamidine. ATP + 5'-Phosphoribosyl-N-formylglycinamide + L-Glutamine + H2O <=> ADP + Orthophosphate + 2-(Formamido)-N1-(5'-phosphoribosyl)acetamidine + L-Glutamate (R04463, EC 6.3.5.3). Catalysed by phosphoribosylformylglycinamidine synthase: purL (G9Q37_08520).
5) 2-(Formamido)-N1-(5'-phosphoribosyl)acetamidine <=> Aminoimidazole ribotide. ATP + 2-(Formamido)-N1-(5'-phosphoribosyl)acetamidine <=> ADP + Orthophosphate + Aminoimidazole ribotide (R04208, EC 6.3.3.1). Catalysed by phosphoribosylformylglycinamidine cyclo-ligase: G9Q37_02365.
6) Aminoimidazole ribotide <=> 5-Carboxyamino-1-(5-phospho-D-ribosyl)imidazole. ATP + Aminoimidazole ribotide + HCO3- <=> ADP + Orthophosphate + 5-Carboxyamino-1-(5-phospho-D-ribosyl)imidazole (R07404, EC 6.3.4.18). Catalysed by 5-(carboxyamino)imidazole ribonucleotide synthase: G9Q37_14465.
7) 5-Carboxyamino-1-(5-phospho-D-ribosyl)imidazole <=> 1-(5-Phospho-D-ribosyl)-5-amino-4-imidazolecarboxylate (R07405, EC 5.4.99.18). Catalysed by 5-(carboxyamino)imidazole ribonucleotide mutase: purE (G9Q37_14460).
8) 1-(5-Phospho-D-ribosyl)-5-amino-4-imidazolecarboxylate <=> 1-(5'-Phosphoribosyl)-5-amino-4-(N-succinocarboxamide)-imidazole. ATP + 1-(5-Phospho-D-ribosyl)-5-amino-4-imidazolecarboxylate + L-Aspartate <=> ADP + Orthophosphate + 1-(5'-Phosphoribosyl)-5-amino-4-(N-succinocarboxamide)-imidazole (R04591, EC 6.3.2.6). Catalysed by phosphoribosylaminoimidazole-succinocarboxamide synthase: G9Q37_14450.
9) 1-(5'-Phosphoribosyl)-5-amino-4-(N-succinocarboxamide)-imidazole <=> 1-(5'-Phosphoribosyl)-5-amino-4-imidazolecarboxamide. 1-(5'-Phosphoribosyl)-5-amino-4-(N-succinocarboxamide)-imidazole <=> Fumarate + 1-(5'-Phosphoribosyl)-5-amino-4-imidazolecarboxamide (R04559, EC 4.3.2.2). Catalysed by adenylosuccinate lyase: purB (G9Q37_16805).
10) 1-(5'-Phosphoribosyl)-5-amino-4-imidazolecarboxamide <=> 1-(5'-Phosphoribosyl)-5-formamido-4-imidazolecarboxamide. 10-Formyltetrahydrofolate + 1-(5'-Phosphoribosyl)-5-amino-4-imidazolecarboxamide <=> Tetrahydrofolate + 1-(5'-Phosphoribosyl)-5-formamido-4-imidazolecarboxamide (R04560, EC 2.1.2.3). Catalysed by phosphoribosylaminoimidazolecarboxamide formyltransferase / IMP cyclohydrolase: purH (G9Q37_12300).
11) 1-(5'-Phosphoribosyl)-5-formamido-4-imidazolecarboxamide <=> IMP. IMP + H2O <=> 1-(5'-Phosphoribosyl)-5-formamido-4-imidazolecarboxamide (R01127, EC 3.5.4.10). Catalysed by phosphoribosylaminoimidazolecarboxamide formyltransferase / IMP cyclohydrolase: purH.

[Citrate cycle (TCA cycle, Krebs cycle) (module M00009, complete in this genome)]
1) Acetyl-CoA + Oxaloacetate <=> Citrate. Citrate + CoA <=> Acetyl-CoA + H2O + Oxaloacetate (R00351, EC 2.3.3.1). Catalysed by citrate synthase: G9Q37_02195, G9Q37_04945.
2) Citrate <=> Isocitrate. Citrate <=> cis-Aconitate + H2O (R01325, EC 4.2.1.3). Catalysed by aconitate hydratase: G9Q37_02265; aconitate hydratase 2 / 2-methylisocitrate dehydratase: acnB (G9Q37_02240). Then: Isocitrate <=> cis-Aconitate + H2O (R01900, EC 4.2.1.3). Catalysed by aconitate hydratase: G9Q37_02265; aconitate hydratase 2 / 2-methylisocitrate dehydratase: acnB. Alternatively: Citrate <=> Isocitrate (R01324, EC 4.2.1.3). Catalysed by aconitate hydratase: G9Q37_02265; aconitate hydratase 2 / 2-methylisocitrate dehydratase: acnB.
3) Isocitrate <=> 2-Oxoglutarate. Isocitrate + NADP+ <=> Oxalosuccinate + NADPH + H+ (R01899, EC 1.1.1.42). Catalysed by isocitrate dehydrogenase: G9Q37_06355, icd (G9Q37_06365). Then: Oxalosuccinate <=> 2-Oxoglutarate + CO2 (R00268, EC 1.1.1.42). Catalysed by isocitrate dehydrogenase: G9Q37_06355, icd. Alternatively: Isocitrate + NADP+ <=> 2-Oxoglutarate + CO2 + NADPH + H+ (R00267, EC 1.1.1.42). Catalysed by isocitrate dehydrogenase: G9Q37_06355, icd.
4) 2-Oxoglutarate + Enzyme N6-(lipoyl)lysine => [Dihydrolipoyllysine-residue succinyltransferase] S-succinyldihydrolipoyllysine. 2-Oxoglutarate + Thiamin diphosphate <=> 3-Carboxy-1-hydroxypropyl-ThPP + CO2 (R00621, EC 1.2.4.2). Catalysed by 2-oxoglutarate dehydrogenase E1 component: G9Q37_08695. Then: 3-Carboxy-1-hydroxypropyl-ThPP + Enzyme N6-(lipoyl)lysine <=> [Dihydrolipoyllysine-residue succinyltransferase] S-succinyldihydrolipoyllysine + Thiamin diphosphate (R03316, EC 1.2.4.2). Catalysed by 2-oxoglutarate dehydrogenase E1 component: G9Q37_08695. Alternatively: 2-Oxoglutarate + Enzyme N6-(lipoyl)lysine <=> [Dihydrolipoyllysine-residue succinyltransferase] S-succinyldihydrolipoyllysine + CO2 (R01700, EC 1.2.4.2). Catalysed by 2-oxoglutarate dehydrogenase E1 component: G9Q37_08695.
5) [Dihydrolipoyllysine-residue succinyltransferase] S-succinyldihydrolipoyllysine => Succinyl-CoA + Enzyme N6-(dihydrolipoyl)lysine. Succinyl-CoA + Enzyme N6-(dihydrolipoyl)lysine <=> CoA + [Dihydrolipoyllysine-residue succinyltransferase] S-succinyldihydrolipoyllysine (R02570, EC 2.3.1.61). Catalysed by 2-oxoglutarate dehydrogenase E2 component (dihydrolipoamide succinyltransferase): odhB (G9Q37_08690).
6) Enzyme N6-(dihydrolipoyl)lysine <=> Enzyme N6-(lipoyl)lysine. Enzyme N6-(dihydrolipoyl)lysine + NAD+ <=> Enzyme N6-(lipoyl)lysine + NADH + H+ (R07618, EC 1.8.1.4). Catalysed by dihydrolipoyl dehydrogenase: lpdA (G9Q37_08685), lpdA (G9Q37_08735).
7) Succinyl-CoA <=> Succinate. ATP + Succinate + CoA <=> ADP + Orthophosphate + Succinyl-CoA (R00405, EC 6.2.1.5). Catalysed by succinyl-CoA synthetase alpha subunit: G9Q37_16870; succinyl-CoA synthetase beta subunit: sucC (G9Q37_16875).
8) Succinate <=> Fumarate. Quinone + Succinate <=> Hydroquinone + Fumarate (R02164, EC 1.3.5.1). Catalysed by succinate dehydrogenase flavoprotein subunit: G9Q37_02210; succinate dehydrogenase iron-sulfur subunit: G9Q37_02205; succinate dehydrogenase cytochrome b subunit: sdhC (G9Q37_02220); succinate dehydrogenase membrane anchor subunit: sdhD (G9Q37_02215).
9) Fumarate <=> (S)-Malate. (S)-Malate <=> Fumarate + H2O (R01082, EC 4.2.1.2). Catalysed by fumarate hydratase, class I: G9Q37_05530; fumarate hydratase, class II: G9Q37_04785.
10) (S)-Malate <=> Oxaloacetate. (S)-Malate + NAD+ <=> Oxaloacetate + NADH + H+ (R00342, EC 1.1.1.37). Catalysed by malate dehydrogenase: G9Q37_02230.

[Valine/isoleucine biosynthesis, pyruvate => valine / 2-oxobutanoate => isoleucine (module M00019, complete in this genome)]
1) Pyruvate <=> (S)-2-Acetolactate. (S)-2-Acetolactate + CO2 <=> 2 Pyruvate (R00226, EC 2.2.1.6). Catalysed by acetolactate synthase I/II/III large subunit: G9Q37_08385, G9Q37_09295; acetolactate synthase I/III small subunit: ilvN (G9Q37_08380).
2) (S)-2-Acetolactate <=> 3-Hydroxy-3-methyl-2-oxobutanoic acid (R05071, EC 1.1.1.86). Catalysed by ketol-acid reductoisomerase: ilvC (G9Q37_03730), ilvC (G9Q37_08375).
3) 3-Hydroxy-3-methyl-2-oxobutanoic acid => (R)-2,3-Dihydroxy-3-methylbutanoate. (R)-2,3-Dihydroxy-3-methylbutanoate + NADP+ <=> 3-Hydroxy-3-methyl-2-oxobutanoic acid + NADPH + H+ (R04440, EC 1.1.1.86). Catalysed by ketol-acid reductoisomerase: ilvC.
  Alternative to steps 2-3: (S)-2-Acetolactate => (R)-2,3-Dihydroxy-3-methylbutanoate. (R)-2,3-Dihydroxy-3-methylbutanoate + NADP+ <=> (S)-2-Acetolactate + NADPH + H+ (R04439, EC 1.1.1.86). Catalysed by ketol-acid reductoisomerase: ilvC.
4) (R)-2,3-Dihydroxy-3-methylbutanoate <=> 3-Methyl-2-oxobutanoic acid. (R)-2,3-Dihydroxy-3-methylbutanoate <=> 3-Methyl-2-oxobutanoic acid + H2O (R04441, EC 4.2.1.9). Catalysed by dihydroxy-acid dehydratase: ilvD (G9Q37_05555).
5) 3-Methyl-2-oxobutanoic acid <=> L-Valine. L-Valine + 2-Oxoglutarate <=> 3-Methyl-2-oxobutanoic acid + L-Glutamate (R01214, EC 2.6.1.42). Catalysed by branched-chain amino acid aminotransferase: G9Q37_18445.
